AGORA2 Blautia wexlerae DSM 19850: Wood-Ljungdahl Pathway
Organism: Blautia wexlerae DSM 19850
6 reactions.

1. CODH/Acetyl-CoA synthase (Wood-Ljundahl), EC 2.3.1.169
   Carbon dioxide + Coenzyme A + Reduced ferredoxin + Methylcorrinoid iron sulfur protein -> Acetyl-CoA + Corrinoid Iron sulfur protein + Oxidized ferredoxin + Water + proton  (cytosol)

2. Methyltetrahydrofolate:corrinoid/iron-sulfur protein methyltransferase (MeTr), EC 2.1.1.258
   5-Methyltetrahydrofolate + Corrinoid Iron sulfur protein <-> Methylcorrinoid iron sulfur protein + 5,6,7,8-Tetrahydrofolate  (cytosol)

3. Formate Dehydrogenase(Ferredoxin dependent)
   Carbon dioxide + Reduced ferredoxin <-> Oxidized ferredoxin + Formate + proton  (cytosol)

4. Ferredoxin NADPH linked hydrogenase
   Reduced ferredoxin + proton + Nicotinamide adenine dinucleotide phosphate - reduced <-> Oxidized ferredoxin + 2 Hydrogen + Nicotinamide adenine dinucleotide phosphate  (cytosol)

5. Ferredoxin NADH linked hydrogenase
   Reduced ferredoxin + proton + Nicotinamide adenine dinucleotide - reduced <-> Oxidized ferredoxin + 2 Hydrogen + Nicotinamide adenine dinucleotide  (cytosol)

6. 5,10-methylenetetrahydrofolate reductase (Ferredoxin) Electron bifurcating, EC 1.5.7.1
   Oxidized ferredoxin + 3 proton + 5,10-Methylenetetrahydrofolate + 2 Nicotinamide adenine dinucleotide - reduced <-> 5-Methyltetrahydrofolate + Reduced ferredoxin + 2 Nicotinamide adenine dinucleotide  (cytosol)